One subsystem of Mus musculus (SchroederLabWSU/ecMMU1868-TPS), a genome-scale metabolic model of Mus musculus: 6163 reactions and 291 genes (part 29 of 36).

4853. HMR 8374 (reversible)
   Chitin [extracellular] => Chitin [cytoplasm]

4854. HMR 8567
   Maltodecaose [cytoplasm] => Maltodecaose [extracellular]

4855. HMR 8567 (reversible)
   Maltodecaose [extracellular] => Maltodecaose [cytoplasm]

4856. HMR 9175
   Itaconic Acid [cytoplasm] => Itaconic Acid [extracellular]

4857. HMR 9175 (reversible)
   Itaconic Acid [extracellular] => Itaconic Acid [cytoplasm]

4858. HMR 9180
   D-Ornithine [cytoplasm] => D-Ornithine [extracellular]

4859. HMR 9180 (reversible)
   D-Ornithine [extracellular] => D-Ornithine [cytoplasm]

4860. Transport of Ornithine, Extracellular Space
   H+ [extracellular] + D-Ornithine [cytoplasm] => H+ [cytoplasm] + D-Ornithine [extracellular]

4861. Transport of Ornithine, Extracellular Space (reversible)
   H+ [cytoplasm] + D-Ornithine [extracellular] => H+ [extracellular] + D-Ornithine [cytoplasm]

4862. HMR 9184
   Adenosine-5'-Diphosphate-D-Mannose [cytoplasm] => Adenosine-5'-Diphosphate-D-Mannose [extracellular]

4863. HMR 9184 (reversible)
   Adenosine-5'-Diphosphate-D-Mannose [extracellular] => Adenosine-5'-Diphosphate-D-Mannose [cytoplasm]

4864. HMR 9185
   D-Ribulose [cytoplasm] => D-Ribulose [extracellular]

4865. HMR 9185 (reversible)
   D-Ribulose [extracellular] => D-Ribulose [cytoplasm]

4866. HMR 9187
   D-Glucose 1,6-Bisphosphate [cytoplasm] => D-Glucose 1,6-Bisphosphate [extracellular]

4867. HMR 9187 (reversible)
   D-Glucose 1,6-Bisphosphate [extracellular] => D-Glucose 1,6-Bisphosphate [cytoplasm]

4868. HMR 9188
   Hyodesoxycholic Acid [cytoplasm] => Hyodesoxycholic Acid [extracellular]

4869. HMR 9188 (reversible)
   Hyodesoxycholic Acid [extracellular] => Hyodesoxycholic Acid [cytoplasm]

4870. Bile salt transport (hyodeoxycholic acid)
   Hyodesoxycholic Acid [cytoplasm] => Hyodesoxycholic Acid [endoplasmic_reticulum]

4871. Bile salt transport (hyodeoxycholic acid) (reversible)
   Hyodesoxycholic Acid [endoplasmic_reticulum] => Hyodesoxycholic Acid [cytoplasm]

4872. HMR 9189
   Glycodeoxycholic Acid [cytoplasm] => Glycodeoxycholic Acid [extracellular]

4873. HMR 9189 (reversible)
   Glycodeoxycholic Acid [extracellular] => Glycodeoxycholic Acid [cytoplasm]

4874. HMR 9581
   Guanidine [cytoplasm] + 621.767 prot_A0A3B2W7B3 [cytoplasm] => Guanidine [extracellular]
   Genes: Slc22a3

4875. HMR 9581 (reversible)
   Guanidine [extracellular] + 621.767 prot_A0A3B2W7B3 [cytoplasm] => Guanidine [cytoplasm]
   Genes: Slc22a3

4876. HMR 9581
   Guanidine [cytoplasm] + 369.444 prot_A0A3B2WB35 [cytoplasm] => Guanidine [extracellular]
   Genes: Slc22a1

4877. HMR 9581 (reversible)
   Guanidine [extracellular] + 369.444 prot_A0A3B2WB35 [cytoplasm] => Guanidine [cytoplasm]
   Genes: Slc22a1

4878. HMR 9582
   Guanidine [extracellular] + H+ [extracellular] + 41.9573 prot_Q8K0H1 [cytoplasm] => Guanidine [cytoplasm] + H+ [cytoplasm]
   Genes: Slc47a1

4879. HMR 9582
   Guanidine [extracellular] + H+ [extracellular] + 93.2298 prot_Q3V050 [cytoplasm] => Guanidine [cytoplasm] + H+ [cytoplasm]
   Genes: Slc47a2

4880. HMR 9583
   Metformin [cytoplasm] + 116.049 prot_O70577 [cytoplasm] => Metformin [extracellular]
   Genes: Slc22a2

4881. HMR 9583 (reversible)
   Metformin [extracellular] + 116.049 prot_O70577 [cytoplasm] => Metformin [cytoplasm]
   Genes: Slc22a2

4882. HMR 9583
   Metformin [cytoplasm] + 337.445 prot_A0A3B2WB35 [cytoplasm] => Metformin [extracellular]
   Genes: Slc22a1

4883. HMR 9583 (reversible)
   Metformin [extracellular] + 337.445 prot_A0A3B2WB35 [cytoplasm] => Metformin [cytoplasm]
   Genes: Slc22a1

4884. HMR 9584
   Metformin [extracellular] + H+ [extracellular] + 31.7677 prot_Q8K0H1 [cytoplasm] => Metformin [cytoplasm] + H+ [cytoplasm]
   Genes: Slc47a1

4885. HMR 9584
   Metformin [extracellular] + H+ [extracellular] + 0.163481 prot_Q3V050 [cytoplasm] => Metformin [cytoplasm] + H+ [cytoplasm]
   Genes: Slc47a2

4886. HMR 9610
   Sodium [extracellular] + 4.22997 prot_Q9ES88 [cytoplasm] + Succinate [extracellular] => Sodium [cytoplasm] + Succinate [cytoplasm]
   Genes: Slc13a2

4887. Succinate transport via sodium symport (reversible)
   2 Sodium [cytoplasm] + 4.22997 prot_Q9ES88 [cytoplasm] + Succinate [cytoplasm] => 2 Sodium [extracellular] + Succinate [extracellular]
   Genes: Slc13a2

4888. Succinate transport via sodium symport
   2 Sodium [extracellular] + 4.22997 prot_Q9ES88 [cytoplasm] + Succinate [extracellular] => 2 Sodium [cytoplasm] + Succinate [cytoplasm]
   Genes: Slc13a2

4889. Succinate transport via sodium symport
   3 Sodium [extracellular] + 13.2038 prot_Q91Y63 [cytoplasm] + Succinate [extracellular] => 3 Sodium [cytoplasm] + Succinate [cytoplasm]
   Genes: Slc13a3

4890. HMR 9635
   Glycophosphatidylinositol (Gpi) Signal Sequence (C-Terminal Peptide) [cytoplasm] => Glycophosphatidylinositol (Gpi) Signal Sequence (C-Terminal Peptide) [extracellular]

4891. HMR 9635 (reversible)
   Glycophosphatidylinositol (Gpi) Signal Sequence (C-Terminal Peptide) [extracellular] => Glycophosphatidylinositol (Gpi) Signal Sequence (C-Terminal Peptide) [cytoplasm]

4892. HMR 9638
   4-Aminobutanal [cytoplasm] => 4-Aminobutanal [extracellular]

4893. HMR 9638 (reversible)
   4-Aminobutanal [extracellular] => 4-Aminobutanal [cytoplasm]

4894. HMR 9639
   Alloxan [cytoplasm] => Alloxan [extracellular]

4895. HMR 9639 (reversible)
   Alloxan [extracellular] => Alloxan [cytoplasm]

4896. HMR 9640
   Galactosyl Glucosyl Ceramide [cytoplasm] => Galactosyl Glucosyl Ceramide [extracellular]

4897. HMR 9640 (reversible)
   Galactosyl Glucosyl Ceramide [extracellular] => Galactosyl Glucosyl Ceramide [cytoplasm]

4898. HMR 9642
   Adenosine-5'-Diphosphate-D-Ribose 2-Phosphate [cytoplasm] => Adenosine-5'-Diphosphate-D-Ribose 2-Phosphate [extracellular]

4899. HMR 9642 (reversible)
   Adenosine-5'-Diphosphate-D-Ribose 2-Phosphate [extracellular] => Adenosine-5'-Diphosphate-D-Ribose 2-Phosphate [cytoplasm]

4900. HMR 9644
   (Gal)4 (Glc)1 (GlcNAc)3 (LFuc)2 (Cer)1 [cytoplasm] => (Gal)4 (Glc)1 (GlcNAc)3 (LFuc)2 (Cer)1 [extracellular]

4901. HMR 9644 (reversible)
   (Gal)4 (Glc)1 (GlcNAc)3 (LFuc)2 (Cer)1 [extracellular] => (Gal)4 (Glc)1 (GlcNAc)3 (LFuc)2 (Cer)1 [cytoplasm]

4902. HMR 9647
   V3(Neuac)2-Gb5Cer ((Gal)3 (GalNAc)1 (Glc)1 (Neu5Ac)2 (Cer)1) [cytoplasm] => V3(Neuac)2-Gb5Cer ((Gal)3 (GalNAc)1 (Glc)1 (Neu5Ac)2 (Cer)1) [extracellular]

4903. HMR 9647 (reversible)
   V3(Neuac)2-Gb5Cer ((Gal)3 (GalNAc)1 (Glc)1 (Neu5Ac)2 (Cer)1) [extracellular] => V3(Neuac)2-Gb5Cer ((Gal)3 (GalNAc)1 (Glc)1 (Neu5Ac)2 (Cer)1) [cytoplasm]

4904. HMR 9648
   ((N-Acetyl-D-Glucosaminyl)5-(Alpha-D-Mannosyl)2-Beta-D-Mannosyl-Diacetylchitobiosyl)-L-Asparagine (Protein) [cytoplasm] => ((N-Acetyl-D-Glucosaminyl)5-(Alpha-D-Mannosyl)2-Beta-D-Mannosyl-Diacetylchitobiosyl)-L-Asparagine (Protein) [extracellular]

4905. HMR 9648 (reversible)
   ((N-Acetyl-D-Glucosaminyl)5-(Alpha-D-Mannosyl)2-Beta-D-Mannosyl-Diacetylchitobiosyl)-L-Asparagine (Protein) [extracellular] => ((N-Acetyl-D-Glucosaminyl)5-(Alpha-D-Mannosyl)2-Beta-D-Mannosyl-Diacetylchitobiosyl)-L-Asparagine (Protein) [cytoplasm]

4906. HMR 9656
   4 Hydroxy Retinoic Acid [cytoplasm] => 4 Hydroxy Retinoic Acid [extracellular]

4907. HMR 9656 (reversible)
   4 Hydroxy Retinoic Acid [extracellular] => 4 Hydroxy Retinoic Acid [cytoplasm]

4908. HMR 9657
   2-Keto-3-Deoxy-D-Glycero-D-Galactononic Acid [cytoplasm] => 2-Keto-3-Deoxy-D-Glycero-D-Galactononic Acid [extracellular]

4909. HMR 9657 (reversible)
   2-Keto-3-Deoxy-D-Glycero-D-Galactononic Acid [extracellular] => 2-Keto-3-Deoxy-D-Glycero-D-Galactononic Acid [cytoplasm]

4910. HMR 9658
   M3Gacpail Prot Heparan Sulfate [cytoplasm] => M3Gacpail Prot Heparan Sulfate [extracellular]

4911. HMR 9658 (reversible)
   M3Gacpail Prot Heparan Sulfate [extracellular] => M3Gacpail Prot Heparan Sulfate [cytoplasm]

4912. HMR 9663
   ({[(mannosyl),(phosphoethanolaminyl)]-dimannosyl},{phosphoethanolaminyl})-mannosyl-glucosaminyl-acylphosphatidylinositol-Protein (M4B) [cytoplasm] => ({[(mannosyl),(phosphoethanolaminyl)]-dimannosyl},{phosphoethanolaminyl})-mannosyl-glucosaminyl-acylphosphatidylinositol-Protein (M4B) [extracellular]

4913. HMR 9663 (reversible)
   ({[(mannosyl),(phosphoethanolaminyl)]-dimannosyl},{phosphoethanolaminyl})-mannosyl-glucosaminyl-acylphosphatidylinositol-Protein (M4B) [extracellular] => ({[(mannosyl),(phosphoethanolaminyl)]-dimannosyl},{phosphoethanolaminyl})-mannosyl-glucosaminyl-acylphosphatidylinositol-Protein (M4B) [cytoplasm]

4914. Hydroxyphenylacetate transport via diffusion
   4-Hydroxyphenylacetate [cytoplasm] => 4-Hydroxyphenylacetate [extracellular]

4915. Hydroxyphenylacetate transport via diffusion (reversible)
   4-Hydroxyphenylacetate [extracellular] => 4-Hydroxyphenylacetate [cytoplasm]

4916. 3-(3-hydroxyphenyl)propionate transport via proton symport, reversible
   3-(3-Hydroxy-Phenyl)Propionate [extracellular] + H+ [extracellular] => 3-(3-Hydroxy-Phenyl)Propionate [cytoplasm] + H+ [cytoplasm]

4917. 3-(3-hydroxyphenyl)propionate transport via proton symport, reversible (reversible)
   3-(3-Hydroxy-Phenyl)Propionate [cytoplasm] + H+ [cytoplasm] => 3-(3-Hydroxy-Phenyl)Propionate [extracellular] + H+ [extracellular]

4918. Xenobiotic transport
   6 Alpha Hydroxy Taxol/ 6 Alpha Hydroxy Paclitaxel [extracellular] => 6 Alpha Hydroxy Taxol/ 6 Alpha Hydroxy Paclitaxel [cytoplasm]

4919. Xenobiotic transport (reversible)
   6 Alpha Hydroxy Taxol/ 6 Alpha Hydroxy Paclitaxel [cytoplasm] => 6 Alpha Hydroxy Taxol/ 6 Alpha Hydroxy Paclitaxel [extracellular]

4920. Transport of Hexanoate (N-C6:0), Extracellular
   Hexanoate (N-C6:0) [cytoplasm] => Hexanoate (N-C6:0) [extracellular]

4921. Transport of Hexanoate (N-C6:0), Extracellular (reversible)
   Hexanoate (N-C6:0) [extracellular] => Hexanoate (N-C6:0) [cytoplasm]

4922. Transport of Hexanoate, Cytosol
   Hexanoyl Coenzyme A (N-C6:0Coenzyme A) [cytoplasm] => Hexanoyl Coenzyme A (N-C6:0Coenzyme A) [extracellular]

4923. Transport of Hexanoate, Cytosol (reversible)
   Hexanoyl Coenzyme A (N-C6:0Coenzyme A) [extracellular] => Hexanoyl Coenzyme A (N-C6:0Coenzyme A) [cytoplasm]

4924. Hyocholic acid ABC bile acid transporter
   ATP [cytoplasm] + H2O [cytoplasm] + Hyocholic acid; gamma-Muricholate [cytoplasm] + 0.641818 prot_Q9CVX4 [cytoplasm] => ADP [cytoplasm] + H+ [cytoplasm] + Hyocholic acid; gamma-Muricholate [extracellular] + Orthophosphate [cytoplasm]
   Genes: Abcc3

4925. Hyocholic acid transport via sodium cotransport
   Hyocholic acid; gamma-Muricholate [extracellular] + 2 Sodium [extracellular] + 1.0421 prot_A0A8V5KH54 [cytoplasm] => Hyocholic acid; gamma-Muricholate [cytoplasm] + 2 Sodium [cytoplasm]
   Genes: Slc10a1

4926. Hyocholic acid ABC bile acid transporter
   ATP [cytoplasm] + H2O [cytoplasm] + Hyocholic acid; gamma-Muricholate [cytoplasm] + 0.252205 prot_Q9JL39 [cytoplasm] => ADP [cytoplasm] + H+ [cytoplasm] + Hyocholic acid; gamma-Muricholate [extracellular] + Orthophosphate [cytoplasm]
   Genes: Abcb11

4927. Hyocholic acid transport via sodium cotransport
   Hyocholic acid; gamma-Muricholate [extracellular] + 2 Sodium [extracellular] + 1.13912 prot_P70172 [cytoplasm] => Hyocholic acid; gamma-Muricholate [cytoplasm] + 2 Sodium [cytoplasm]
   Genes: Slc10a2

4928. Hyocholic acid ABC bile acid transporter
   ATP [cytoplasm] + H2O [cytoplasm] + Hyocholic acid; gamma-Muricholate [cytoplasm] + 0.312993 prot_Q9JL42 [cytoplasm] => ADP [cytoplasm] + H+ [cytoplasm] + Hyocholic acid; gamma-Muricholate [extracellular] + Orthophosphate [cytoplasm]
   Genes: Abcc2

4929. Bile salt transport (hyocholic acid)
   Hyocholic acid; gamma-Muricholate [cytoplasm] => Hyocholic acid; gamma-Muricholate [endoplasmic_reticulum]

4930. Bile salt transport (hyocholic acid) (reversible)
   Hyocholic acid; gamma-Muricholate [endoplasmic_reticulum] => Hyocholic acid; gamma-Muricholate [cytoplasm]

4931. Hypoxanthine transport
   Hypoxanthine [extracellular] + 1.34553 prot_A0A494BAC3 [cytoplasm] => Hypoxanthine [cytoplasm]
   Genes: Slc29a2

4932. Hypoxanthine transport (reversible)
   Hypoxanthine [cytoplasm] + 1.34553 prot_A0A494BAC3 [cytoplasm] => Hypoxanthine [extracellular]
   Genes: Slc29a2

4933. Isochenodeoxycholic acid ABC bile acid transporter
   ATP [cytoplasm] + H2O [cytoplasm] + Isochenodeoxycholic acid; 3beta,7alpha-Dihydroxy-5beta-cholanic acid [cytoplasm] + 86.4976 prot_Q9CVX4 [cytoplasm] => ADP [cytoplasm] + H+ [cytoplasm] + Isochenodeoxycholic acid; 3beta,7alpha-Dihydroxy-5beta-cholanic acid [extracellular] + Orthophosphate [cytoplasm]
   Genes: Abcc3

4934. Isochenodeoxycholic acid transport via sodium cotransport
   Isochenodeoxycholic acid; 3beta,7alpha-Dihydroxy-5beta-cholanic acid [extracellular] + 2 Sodium [extracellular] + 1.0421 prot_A0A8V5KH54 [cytoplasm] => Isochenodeoxycholic acid; 3beta,7alpha-Dihydroxy-5beta-cholanic acid [cytoplasm] + 2 Sodium [cytoplasm]
   Genes: Slc10a1

4935. Isochenodeoxycholic acid ABC bile acid transporter
   ATP [cytoplasm] + H2O [cytoplasm] + Isochenodeoxycholic acid; 3beta,7alpha-Dihydroxy-5beta-cholanic acid [cytoplasm] + 33.9895 prot_Q9JL39 [cytoplasm] => ADP [cytoplasm] + H+ [cytoplasm] + Isochenodeoxycholic acid; 3beta,7alpha-Dihydroxy-5beta-cholanic acid [extracellular] + Orthophosphate [cytoplasm]
   Genes: Abcb11

4936. Isochenodeoxycholic acid transport via sodium cotransport
   Isochenodeoxycholic acid; 3beta,7alpha-Dihydroxy-5beta-cholanic acid [extracellular] + 2 Sodium [extracellular] + 1.13912 prot_P70172 [cytoplasm] => Isochenodeoxycholic acid; 3beta,7alpha-Dihydroxy-5beta-cholanic acid [cytoplasm] + 2 Sodium [cytoplasm]
   Genes: Slc10a2

4937. Isochenodeoxycholic acid ABC bile acid transporter
   ATP [cytoplasm] + H2O [cytoplasm] + Isochenodeoxycholic acid; 3beta,7alpha-Dihydroxy-5beta-cholanic acid [cytoplasm] + 42.182 prot_Q9JL42 [cytoplasm] => ADP [cytoplasm] + H+ [cytoplasm] + Isochenodeoxycholic acid; 3beta,7alpha-Dihydroxy-5beta-cholanic acid [extracellular] + Orthophosphate [cytoplasm]
   Genes: Abcc2

4938. Isochenodeoxycholic acid ABC bile acid transporter
   ATP [cytoplasm] + H2O [cytoplasm] + Isochenodeoxycholic acid; 3beta,7alpha-Dihydroxy-5beta-cholanic acid [cytoplasm] + 599.388 prot_E9Q236 [cytoplasm] => ADP [cytoplasm] + H+ [cytoplasm] + Isochenodeoxycholic acid; 3beta,7alpha-Dihydroxy-5beta-cholanic acid [extracellular] + Orthophosphate [cytoplasm]
   Genes: Abcc4

4939. Transport of Isocitrate
   Isocitric Acid [extracellular] => Isocitric Acid [cytoplasm]

4940. Transport of Isocitrate (reversible)
   Isocitric Acid [cytoplasm] => Isocitric Acid [extracellular]

4941. L-iduronate transport, extracellular
   L-Iduronate [extracellular] => L-Iduronate [cytoplasm]

4942. L-iduronate transport, extracellular (reversible)
   L-Iduronate [cytoplasm] => L-Iduronate [extracellular]

4943. Transport of IleArgIle, Extracellular
   H+ [extracellular] + Isoleucyl-Arginyl-Isoleucine [extracellular] + 5.99371 prot_Q14BA3 [cytoplasm] => H+ [cytoplasm] + Isoleucyl-Arginyl-Isoleucine [cytoplasm]
   Genes: Slc15a1

4944. Transport of IleArgIle, Extracellular (reversible)
   H+ [cytoplasm] + Isoleucyl-Arginyl-Isoleucine [cytoplasm] + 5.99371 prot_Q14BA3 [cytoplasm] => H+ [extracellular] + Isoleucyl-Arginyl-Isoleucine [extracellular]
   Genes: Slc15a1

4945. Transport of IleArgIle, Extracellular
   H+ [extracellular] + Isoleucyl-Arginyl-Isoleucine [extracellular] + 0.985345 prot_Q8VEK9 [cytoplasm] => H+ [cytoplasm] + Isoleucyl-Arginyl-Isoleucine [cytoplasm]
   Genes: Slc15a2

4946. Transport of IleArgIle, Extracellular (reversible)
   H+ [cytoplasm] + Isoleucyl-Arginyl-Isoleucine [cytoplasm] + 0.985345 prot_Q8VEK9 [cytoplasm] => H+ [extracellular] + Isoleucyl-Arginyl-Isoleucine [extracellular]
   Genes: Slc15a2

4947. Transport of IleAsnHis, Extracellular
   H+ [extracellular] + Isoleucyl-Asparaginyl-Histidine [extracellular] + 8.86697 prot_Q14BA3 [cytoplasm] => H+ [cytoplasm] + Isoleucyl-Asparaginyl-Histidine [cytoplasm]
   Genes: Slc15a1

4948. Transport of IleAsnHis, Extracellular (reversible)
   H+ [cytoplasm] + Isoleucyl-Asparaginyl-Histidine [cytoplasm] + 8.86697 prot_Q14BA3 [cytoplasm] => H+ [extracellular] + Isoleucyl-Asparaginyl-Histidine [extracellular]
   Genes: Slc15a1

4949. Transport of IleAsnHis, Extracellular
   H+ [extracellular] + Isoleucyl-Asparaginyl-Histidine [extracellular] + 1.6982 prot_Q8VEK9 [cytoplasm] => H+ [cytoplasm] + Isoleucyl-Asparaginyl-Histidine [cytoplasm]
   Genes: Slc15a2

4950. Transport of IleAsnHis, Extracellular (reversible)
   H+ [cytoplasm] + Isoleucyl-Asparaginyl-Histidine [cytoplasm] + 1.6982 prot_Q8VEK9 [cytoplasm] => H+ [extracellular] + Isoleucyl-Asparaginyl-Histidine [extracellular]
   Genes: Slc15a2

4951. Transport of IleAsp, Extracellular
   H+ [extracellular] + Isolecyl-Aspartate [extracellular] + 2.34673 prot_Q14BA3 [cytoplasm] => H+ [cytoplasm] + Isolecyl-Aspartate [cytoplasm]
   Genes: Slc15a1

4952. Transport of IleAsp, Extracellular (reversible)
   H+ [cytoplasm] + Isolecyl-Aspartate [cytoplasm] + 2.34673 prot_Q14BA3 [cytoplasm] => H+ [extracellular] + Isolecyl-Aspartate [extracellular]
   Genes: Slc15a1

4953. Transport of IleAsp, Extracellular
   H+ [extracellular] + Isolecyl-Aspartate [extracellular] + 0.81107 prot_Q8VEK9 [cytoplasm] => H+ [cytoplasm] + Isolecyl-Aspartate [cytoplasm]
   Genes: Slc15a2

4954. Transport of IleAsp, Extracellular (reversible)
   H+ [cytoplasm] + Isolecyl-Aspartate [cytoplasm] + 0.81107 prot_Q8VEK9 [cytoplasm] => H+ [extracellular] + Isolecyl-Aspartate [extracellular]
   Genes: Slc15a2

4955. Transport of IleGlnGlu, Extracellular
   H+ [extracellular] + Isolecyl-Glutaminyl-Glutamate [extracellular] + 2.34673 prot_Q14BA3 [cytoplasm] => H+ [cytoplasm] + Isolecyl-Glutaminyl-Glutamate [cytoplasm]
   Genes: Slc15a1

4956. Transport of IleGlnGlu, Extracellular (reversible)
   H+ [cytoplasm] + Isolecyl-Glutaminyl-Glutamate [cytoplasm] + 2.34673 prot_Q14BA3 [cytoplasm] => H+ [extracellular] + Isolecyl-Glutaminyl-Glutamate [extracellular]
   Genes: Slc15a1

4957. Transport of IleGlnGlu, Extracellular
   H+ [extracellular] + Isolecyl-Glutaminyl-Glutamate [extracellular] + 0.81107 prot_Q8VEK9 [cytoplasm] => H+ [cytoplasm] + Isolecyl-Glutaminyl-Glutamate [cytoplasm]
   Genes: Slc15a2

4958. Transport of IleGlnGlu, Extracellular (reversible)
   H+ [cytoplasm] + Isolecyl-Glutaminyl-Glutamate [cytoplasm] + 0.81107 prot_Q8VEK9 [cytoplasm] => H+ [extracellular] + Isolecyl-Glutaminyl-Glutamate [extracellular]
   Genes: Slc15a2

4959. Transport of IleGlyArg, Extracellular
   H+ [extracellular] + Isolecyl-Glycyl-Arginine [extracellular] + 2.34673 prot_Q14BA3 [cytoplasm] => H+ [cytoplasm] + Isolecyl-Glycyl-Arginine [cytoplasm]
   Genes: Slc15a1

4960. Transport of IleGlyArg, Extracellular (reversible)
   H+ [cytoplasm] + Isolecyl-Glycyl-Arginine [cytoplasm] + 2.34673 prot_Q14BA3 [cytoplasm] => H+ [extracellular] + Isolecyl-Glycyl-Arginine [extracellular]
   Genes: Slc15a1

4961. Transport of IleGlyArg, Extracellular
   H+ [extracellular] + Isolecyl-Glycyl-Arginine [extracellular] + 0.81107 prot_Q8VEK9 [cytoplasm] => H+ [cytoplasm] + Isolecyl-Glycyl-Arginine [cytoplasm]
   Genes: Slc15a2

4962. Transport of IleGlyArg, Extracellular (reversible)
   H+ [cytoplasm] + Isolecyl-Glycyl-Arginine [cytoplasm] + 0.81107 prot_Q8VEK9 [cytoplasm] => H+ [extracellular] + Isolecyl-Glycyl-Arginine [extracellular]
   Genes: Slc15a2

4963. Transport of IleProLys, Extracellular
   H+ [extracellular] + Isolecyl-Prolyl-Lysine [extracellular] + 2.34673 prot_Q14BA3 [cytoplasm] => H+ [cytoplasm] + Isolecyl-Prolyl-Lysine [cytoplasm]
   Genes: Slc15a1

4964. Transport of IleProLys, Extracellular (reversible)
   H+ [cytoplasm] + Isolecyl-Prolyl-Lysine [cytoplasm] + 2.34673 prot_Q14BA3 [cytoplasm] => H+ [extracellular] + Isolecyl-Prolyl-Lysine [extracellular]
   Genes: Slc15a1

4965. Transport of IleProLys, Extracellular
   H+ [extracellular] + Isolecyl-Prolyl-Lysine [extracellular] + 0.81107 prot_Q8VEK9 [cytoplasm] => H+ [cytoplasm] + Isolecyl-Prolyl-Lysine [cytoplasm]
   Genes: Slc15a2

4966. Transport of IleProLys, Extracellular (reversible)
   H+ [cytoplasm] + Isolecyl-Prolyl-Lysine [cytoplasm] + 0.81107 prot_Q8VEK9 [cytoplasm] => H+ [extracellular] + Isolecyl-Prolyl-Lysine [extracellular]
   Genes: Slc15a2

4967. Transport of IleSerArg, Extracellular
   H+ [extracellular] + Isolecyl-Seryl-Arginine [extracellular] + 2.34673 prot_Q14BA3 [cytoplasm] => H+ [cytoplasm] + Isolecyl-Seryl-Arginine [cytoplasm]
   Genes: Slc15a1

4968. Transport of IleSerArg, Extracellular (reversible)
   H+ [cytoplasm] + Isolecyl-Seryl-Arginine [cytoplasm] + 2.34673 prot_Q14BA3 [cytoplasm] => H+ [extracellular] + Isolecyl-Seryl-Arginine [extracellular]
   Genes: Slc15a1

4969. Transport of IleSerArg, Extracellular
   H+ [extracellular] + Isolecyl-Seryl-Arginine [extracellular] + 0.81107 prot_Q8VEK9 [cytoplasm] => H+ [cytoplasm] + Isolecyl-Seryl-Arginine [cytoplasm]
   Genes: Slc15a2

4970. Transport of IleSerArg, Extracellular (reversible)
   H+ [cytoplasm] + Isolecyl-Seryl-Arginine [cytoplasm] + 0.81107 prot_Q8VEK9 [cytoplasm] => H+ [extracellular] + Isolecyl-Seryl-Arginine [extracellular]
   Genes: Slc15a2

4971. Transport of IleTrptyr, Extracellular
   H+ [extracellular] + Isolecyl-Tryptophanyl-Tyrosine [extracellular] + 2.34673 prot_Q14BA3 [cytoplasm] => H+ [cytoplasm] + Isolecyl-Tryptophanyl-Tyrosine [cytoplasm]
   Genes: Slc15a1

4972. Transport of IleTrptyr, Extracellular (reversible)
   H+ [cytoplasm] + Isolecyl-Tryptophanyl-Tyrosine [cytoplasm] + 2.34673 prot_Q14BA3 [cytoplasm] => H+ [extracellular] + Isolecyl-Tryptophanyl-Tyrosine [extracellular]
   Genes: Slc15a1

4973. Transport of IleTrptyr, Extracellular
   H+ [extracellular] + Isolecyl-Tryptophanyl-Tyrosine [extracellular] + 0.81107 prot_Q8VEK9 [cytoplasm] => H+ [cytoplasm] + Isolecyl-Tryptophanyl-Tyrosine [cytoplasm]
   Genes: Slc15a2

4974. Transport of IleTrptyr, Extracellular (reversible)
   H+ [cytoplasm] + Isolecyl-Tryptophanyl-Tyrosine [cytoplasm] + 0.81107 prot_Q8VEK9 [cytoplasm] => H+ [extracellular] + Isolecyl-Tryptophanyl-Tyrosine [extracellular]
   Genes: Slc15a2

4975. Assumed Passive Diffusion into Extracellular Space
   Imidazol-4-Ylacetate [extracellular] => Imidazol-4-Ylacetate [cytoplasm]

4976. Assumed Passive Diffusion into Extracellular Space (reversible)
   Imidazol-4-Ylacetate [cytoplasm] => Imidazol-4-Ylacetate [extracellular]

4977. Transport of IMP
   Inosine-5'-Monophosphate [extracellular] => Inosine-5'-Monophosphate [cytoplasm]

4978. Transport of IMP (reversible)
   Inosine-5'-Monophosphate [cytoplasm] => Inosine-5'-Monophosphate [extracellular]

4979. Transport of Indole-3-Acetate
   Indole-3-Acetate [cytoplasm] => Indole-3-Acetate [extracellular]

4980. Transport of Indole-3-Acetate (reversible)
   Indole-3-Acetate [extracellular] => Indole-3-Acetate [cytoplasm]

4981. Inositol transport in via proton symport
   H+ [extracellular] + Myo-Inositol [extracellular] + 104.045 prot_A3KMF6 [cytoplasm] => H+ [cytoplasm] + Myo-Inositol [cytoplasm]
   Genes: Slc2a13

4982. Inositol transport in via proton symport (reversible)
   H+ [cytoplasm] + Myo-Inositol [cytoplasm] + 104.045 prot_A3KMF6 [cytoplasm] => H+ [extracellular] + Myo-Inositol [extracellular]
   Genes: Slc2a13

4983. Inositol transport via sodium symport
   Myo-Inositol [extracellular] + Sodium [extracellular] + 0.692567 prot_Q3UMR9 [cytoplasm] => Myo-Inositol [cytoplasm] + Sodium [cytoplasm]
   Genes: Slc5a3

4984. Inositol transport via sodium symport (reversible)
   Myo-Inositol [cytoplasm] + 2 Sodium [cytoplasm] + 0.418663 prot_D3YW46 [cytoplasm] => Myo-Inositol [extracellular] + 2 Sodium [extracellular]
   Genes: Slc5a11

4985. Inositol transport via sodium symport
   Myo-Inositol [extracellular] + 2 Sodium [extracellular] + 0.418663 prot_D3YW46 [cytoplasm] => Myo-Inositol [cytoplasm] + 2 Sodium [cytoplasm]
   Genes: Slc5a11

4986. Inositol transport via sodium symport (reversible)
   Myo-Inositol [cytoplasm] + Sodium [cytoplasm] + 0.692567 prot_Q3UMR9 [cytoplasm] => Myo-Inositol [extracellular] + Sodium [extracellular]
   Genes: Slc5a3

4987. Inosine transport in via proton symport
   H+ [extracellular] + Inosine [extracellular] + 0.113879 prot_D6RFS6 [cytoplasm] => H+ [cytoplasm] + Inosine [cytoplasm]
   Genes: Slc28a3

4988. Inosine transport in via proton symport (reversible)
   H+ [cytoplasm] + Inosine [cytoplasm] + 0.113879 prot_D6RFS6 [cytoplasm] => H+ [extracellular] + Inosine [extracellular]
   Genes: Slc28a3

4989. Inosine transport in via sodium symport
   Inosine [extracellular] + Sodium [extracellular] + 0.821385 prot_C1PHX7 [cytoplasm] => Inosine [cytoplasm] + Sodium [cytoplasm]
   Genes: Slc28a2

4990. Inosine transport (diffusion) (reversible)
   Inosine [cytoplasm] + 1.42724 prot_A0A494BAC3 [cytoplasm] => Inosine [extracellular]
   Genes: Slc29a2

4991. Inosine transport in via sodium symport
   Inosine [extracellular] + Sodium [extracellular] + 0.113879 prot_D6RFS6 [cytoplasm] => Inosine [cytoplasm] + Sodium [cytoplasm]
   Genes: Slc28a3

4992. Inosine transport (diffusion) (reversible)
   Inosine [cytoplasm] + 3.92395 prot_A8VP81 [cytoplasm] => Inosine [extracellular]
   Genes: Slc29a1

4993. Inosine transport in via sodium (1:2) symport
   Inosine [extracellular] + 2 Sodium [extracellular] + 0.113879 prot_D6RFS6 [cytoplasm] => Inosine [cytoplasm] + 2 Sodium [cytoplasm]
   Genes: Slc28a3

4994. Inosine transport (diffusion)
   Inosine [extracellular] + 1.42724 prot_A0A494BAC3 [cytoplasm] => Inosine [cytoplasm]
   Genes: Slc29a2

4995. Inosine transport (diffusion)
   Inosine [extracellular] + 3.92395 prot_A8VP81 [cytoplasm] => Inosine [cytoplasm]
   Genes: Slc29a1

4996. Isocholic acid ABC bile acid transporter
   ATP [cytoplasm] + H2O [cytoplasm] + Isochenodeoxycholic acid; 3beta,7alpha,12alpha-Trihydroxy-5beta-cholanic acid [cytoplasm] + 86.4976 prot_Q9CVX4 [cytoplasm] => ADP [cytoplasm] + H+ [cytoplasm] + Isochenodeoxycholic acid; 3beta,7alpha,12alpha-Trihydroxy-5beta-cholanic acid [extracellular] + Orthophosphate [cytoplasm]
   Genes: Abcc3

4997. Isocholic acid transport via sodium cotransport
   Isochenodeoxycholic acid; 3beta,7alpha,12alpha-Trihydroxy-5beta-cholanic acid [extracellular] + 2 Sodium [extracellular] + 1.0421 prot_A0A8V5KH54 [cytoplasm] => Isochenodeoxycholic acid; 3beta,7alpha,12alpha-Trihydroxy-5beta-cholanic acid [cytoplasm] + 2 Sodium [cytoplasm]
   Genes: Slc10a1

4998. Isocholic acid ABC bile acid transporter
   ATP [cytoplasm] + H2O [cytoplasm] + Isochenodeoxycholic acid; 3beta,7alpha,12alpha-Trihydroxy-5beta-cholanic acid [cytoplasm] + 33.9895 prot_Q9JL39 [cytoplasm] => ADP [cytoplasm] + H+ [cytoplasm] + Isochenodeoxycholic acid; 3beta,7alpha,12alpha-Trihydroxy-5beta-cholanic acid [extracellular] + Orthophosphate [cytoplasm]
   Genes: Abcb11

4999. Isocholic acid transport via sodium cotransport
   Isochenodeoxycholic acid; 3beta,7alpha,12alpha-Trihydroxy-5beta-cholanic acid [extracellular] + 2 Sodium [extracellular] + 1.13912 prot_P70172 [cytoplasm] => Isochenodeoxycholic acid; 3beta,7alpha,12alpha-Trihydroxy-5beta-cholanic acid [cytoplasm] + 2 Sodium [cytoplasm]
   Genes: Slc10a2

5000. Isocholic acid ABC bile acid transporter
   ATP [cytoplasm] + H2O [cytoplasm] + Isochenodeoxycholic acid; 3beta,7alpha,12alpha-Trihydroxy-5beta-cholanic acid [cytoplasm] + 42.182 prot_Q9JL42 [cytoplasm] => ADP [cytoplasm] + H+ [cytoplasm] + Isochenodeoxycholic acid; 3beta,7alpha,12alpha-Trihydroxy-5beta-cholanic acid [extracellular] + Orthophosphate [cytoplasm]
   Genes: Abcc2

5001. Isocholic acid ABC bile acid transporter
   ATP [cytoplasm] + H2O [cytoplasm] + Isochenodeoxycholic acid; 3beta,7alpha,12alpha-Trihydroxy-5beta-cholanic acid [cytoplasm] + 599.388 prot_E9Q236 [cytoplasm] => ADP [cytoplasm] + H+ [cytoplasm] + Isochenodeoxycholic acid; 3beta,7alpha,12alpha-Trihydroxy-5beta-cholanic acid [extracellular] + Orthophosphate [cytoplasm]
   Genes: Abcc4

5002. Transport of L-2-Aminoadipate
   L-2-Aminoadipate [extracellular] => L-2-Aminoadipate [cytoplasm]

5003. Transport of L-2-Aminoadipate (reversible)
   L-2-Aminoadipate [cytoplasm] => L-2-Aminoadipate [extracellular]

5004. Glucuronidated bile acid excretion (LCA-24G)
   ATP [cytoplasm] + H2O [cytoplasm] + Lithocholic acid-24glucuronide, CDCA-24G [cytoplasm] + 0.641818 prot_Q9CVX4 [cytoplasm] => ADP [cytoplasm] + H+ [cytoplasm] + Lithocholic acid-24glucuronide, CDCA-24G [extracellular] + Orthophosphate [cytoplasm]
   Genes: Abcc3

5005. Glucuronidated bile acid excretion (LCA-24G)
   ATP [cytoplasm] + H2O [cytoplasm] + Lithocholic acid-24glucuronide, CDCA-24G [cytoplasm] + 0.252205 prot_Q9JL39 [cytoplasm] => ADP [cytoplasm] + H+ [cytoplasm] + Lithocholic acid-24glucuronide, CDCA-24G [extracellular] + Orthophosphate [cytoplasm]
   Genes: Abcb11

5006. Glucuronidated bile acid excretion (LCA-24G)
   ATP [cytoplasm] + H2O [cytoplasm] + Lithocholic acid-24glucuronide, CDCA-24G [cytoplasm] + 0.312993 prot_Q9JL42 [cytoplasm] => ADP [cytoplasm] + H+ [cytoplasm] + Lithocholic acid-24glucuronide, CDCA-24G [extracellular] + Orthophosphate [cytoplasm]
   Genes: Abcc2

5007. Glucuronidated bile acid excretion (LCA-24G)
   ATP [cytoplasm] + H2O [cytoplasm] + Lithocholic acid-24glucuronide, CDCA-24G [cytoplasm] + 0.519734 prot_A0A0N4SWA2 [cytoplasm] => ADP [cytoplasm] + H+ [cytoplasm] + Lithocholic acid-24glucuronide, CDCA-24G [extracellular] + Orthophosphate [cytoplasm]
   Genes: Abcg2

5008. Glucuronidated Compound Transport (LCA-24G)
   Lithocholic acid-24glucuronide, CDCA-24G [cytoplasm] => Lithocholic acid-24glucuronide, CDCA-24G [endoplasmic_reticulum]

5009. Glucuronidated Compound Transport (LCA-24G) (reversible)
   Lithocholic acid-24glucuronide, CDCA-24G [endoplasmic_reticulum] => Lithocholic acid-24glucuronide, CDCA-24G [cytoplasm]

5010. Glucuronidated bile acid excretion (LCA-3G)
   ATP [cytoplasm] + H2O [cytoplasm] + Lithocholic acid-3glucuronide, CDCA-3G [cytoplasm] + 0.641818 prot_Q9CVX4 [cytoplasm] => ADP [cytoplasm] + H+ [cytoplasm] + Lithocholic acid-3glucuronide, CDCA-3G [extracellular] + Orthophosphate [cytoplasm]
   Genes: Abcc3

5011. Glucuronidated bile acid excretion (LCA-3G)
   ATP [cytoplasm] + H2O [cytoplasm] + Lithocholic acid-3glucuronide, CDCA-3G [cytoplasm] + 0.252205 prot_Q9JL39 [cytoplasm] => ADP [cytoplasm] + H+ [cytoplasm] + Lithocholic acid-3glucuronide, CDCA-3G [extracellular] + Orthophosphate [cytoplasm]
   Genes: Abcb11

5012. Glucuronidated bile acid excretion (LCA-3G)
   ATP [cytoplasm] + H2O [cytoplasm] + Lithocholic acid-3glucuronide, CDCA-3G [cytoplasm] + 0.312993 prot_Q9JL42 [cytoplasm] => ADP [cytoplasm] + H+ [cytoplasm] + Lithocholic acid-3glucuronide, CDCA-3G [extracellular] + Orthophosphate [cytoplasm]
   Genes: Abcc2

5013. Glucuronidated bile acid excretion (LCA-3G)
   ATP [cytoplasm] + H2O [cytoplasm] + Lithocholic acid-3glucuronide, CDCA-3G [cytoplasm] + 0.519734 prot_A0A0N4SWA2 [cytoplasm] => ADP [cytoplasm] + H+ [cytoplasm] + Lithocholic acid-3glucuronide, CDCA-3G [extracellular] + Orthophosphate [cytoplasm]
   Genes: Abcg2

5014. Glucuronidated Compound Transport (LCA-3G)
   Lithocholic acid-3glucuronide, CDCA-3G [cytoplasm] => Lithocholic acid-3glucuronide, CDCA-3G [endoplasmic_reticulum]

5015. Glucuronidated Compound Transport (LCA-3G) (reversible)
   Lithocholic acid-3glucuronide, CDCA-3G [endoplasmic_reticulum] => Lithocholic acid-3glucuronide, CDCA-3G [cytoplasm]

5016. Lithocholic acid 3-sulfate ABC bile acid transporter
   ATP [cytoplasm] + H2O [cytoplasm] + Lithocholic acid 3-sulfate [cytoplasm] + 10.7829 prot_Q9CVX4 [cytoplasm] => ADP [cytoplasm] + H+ [cytoplasm] + Lithocholic acid 3-sulfate [extracellular] + Orthophosphate [cytoplasm]
   Genes: Abcc3

5017. Lithocholic acid 3-sulfate ABC bile acid transporter
   ATP [cytoplasm] + H2O [cytoplasm] + Lithocholic acid 3-sulfate [cytoplasm] + 158.277 prot_E9Q236 [cytoplasm] => ADP [cytoplasm] + H+ [cytoplasm] + Lithocholic acid 3-sulfate [extracellular] + Orthophosphate [cytoplasm]
   Genes: Abcc4

5018. Lithocholic acid 3-sulfate ABC bile acid transporter
   ATP [cytoplasm] + H2O [cytoplasm] + Lithocholic acid 3-sulfate [cytoplasm] + 14.9874 prot_Q9JL42 [cytoplasm] => ADP [cytoplasm] + H+ [cytoplasm] + Lithocholic acid 3-sulfate [extracellular] + Orthophosphate [cytoplasm]
   Genes: Abcc2

5019. Lithocholic acid 3-sulfate ABC bile acid transporter
   ATP [cytoplasm] + H2O [cytoplasm] + Lithocholic acid 3-sulfate [cytoplasm] + 6.91622 prot_A0A0N4SWA2 [cytoplasm] => ADP [cytoplasm] + H+ [cytoplasm] + Lithocholic acid 3-sulfate [extracellular] + Orthophosphate [cytoplasm]
   Genes: Abcg2

5020. Transport of LeuAlaArg, Extracellular
   H+ [extracellular] + Leucyl-Alanyl-Arginine [extracellular] + 1.79753 prot_Q14BA3 [cytoplasm] => H+ [cytoplasm] + Leucyl-Alanyl-Arginine [cytoplasm]
   Genes: Slc15a1

5021. Transport of LeuAlaArg, Extracellular (reversible)
   H+ [cytoplasm] + Leucyl-Alanyl-Arginine [cytoplasm] + 1.79753 prot_Q14BA3 [cytoplasm] => H+ [extracellular] + Leucyl-Alanyl-Arginine [extracellular]
   Genes: Slc15a1

5022. Transport of LeuAlaArg, Extracellular
   H+ [extracellular] + Leucyl-Alanyl-Arginine [extracellular] + 0.160043 prot_Q8VEK9 [cytoplasm] => H+ [cytoplasm] + Leucyl-Alanyl-Arginine [cytoplasm]
   Genes: Slc15a2

5023. Transport of LeuAlaArg, Extracellular (reversible)
   H+ [cytoplasm] + Leucyl-Alanyl-Arginine [cytoplasm] + 0.160043 prot_Q8VEK9 [cytoplasm] => H+ [extracellular] + Leucyl-Alanyl-Arginine [extracellular]
   Genes: Slc15a2

5024. Transport of LeuAsnAsp, Extracellular
   H+ [extracellular] + Leucyl-Asparaginyl-Aspartate [extracellular] + 2.34673 prot_Q14BA3 [cytoplasm] => H+ [cytoplasm] + Leucyl-Asparaginyl-Aspartate [cytoplasm]
   Genes: Slc15a1

5025. Transport of LeuAsnAsp, Extracellular (reversible)
   H+ [cytoplasm] + Leucyl-Asparaginyl-Aspartate [cytoplasm] + 2.34673 prot_Q14BA3 [cytoplasm] => H+ [extracellular] + Leucyl-Asparaginyl-Aspartate [extracellular]
   Genes: Slc15a1

5026. Transport of LeuAsnAsp, Extracellular
   H+ [extracellular] + Leucyl-Asparaginyl-Aspartate [extracellular] + 0.81107 prot_Q8VEK9 [cytoplasm] => H+ [cytoplasm] + Leucyl-Asparaginyl-Aspartate [cytoplasm]
   Genes: Slc15a2

5027. Transport of LeuAsnAsp, Extracellular (reversible)
   H+ [cytoplasm] + Leucyl-Asparaginyl-Aspartate [cytoplasm] + 0.81107 prot_Q8VEK9 [cytoplasm] => H+ [extracellular] + Leucyl-Asparaginyl-Aspartate [extracellular]
   Genes: Slc15a2

5028. Transport of LeuAspLys, Extracellular
   H+ [extracellular] + Leucyl-Aspartyl-Lysine [extracellular] + 2.20169 prot_Q14BA3 [cytoplasm] => H+ [cytoplasm] + Leucyl-Aspartyl-Lysine [cytoplasm]
   Genes: Slc15a1

5029. Transport of LeuAspLys, Extracellular (reversible)
   H+ [cytoplasm] + Leucyl-Aspartyl-Lysine [cytoplasm] + 2.20169 prot_Q14BA3 [cytoplasm] => H+ [extracellular] + Leucyl-Aspartyl-Lysine [extracellular]
   Genes: Slc15a1

5030. Transport of LeuAspLys, Extracellular
   H+ [extracellular] + Leucyl-Aspartyl-Lysine [extracellular] + 0.219792 prot_Q8VEK9 [cytoplasm] => H+ [cytoplasm] + Leucyl-Aspartyl-Lysine [cytoplasm]
   Genes: Slc15a2

5031. Transport of LeuAspLys, Extracellular (reversible)
   H+ [cytoplasm] + Leucyl-Aspartyl-Lysine [cytoplasm] + 0.219792 prot_Q8VEK9 [cytoplasm] => H+ [extracellular] + Leucyl-Aspartyl-Lysine [extracellular]
   Genes: Slc15a2

5032. Transport of LeuLeuTrp, Extracellular
   H+ [extracellular] + Leucyl-Leucyl-Tryptophan [extracellular] + 3.50759 prot_Q14BA3 [cytoplasm] => H+ [cytoplasm] + Leucyl-Leucyl-Tryptophan [cytoplasm]
   Genes: Slc15a1

5033. Transport of LeuLeuTrp, Extracellular (reversible)
   H+ [cytoplasm] + Leucyl-Leucyl-Tryptophan [cytoplasm] + 3.50759 prot_Q14BA3 [cytoplasm] => H+ [extracellular] + Leucyl-Leucyl-Tryptophan [extracellular]
   Genes: Slc15a1

5034. Transport of LeuLeuTrp, Extracellular
   H+ [extracellular] + Leucyl-Leucyl-Tryptophan [extracellular] + 0.432056 prot_Q8VEK9 [cytoplasm] => H+ [cytoplasm] + Leucyl-Leucyl-Tryptophan [cytoplasm]
   Genes: Slc15a2

5035. Transport of LeuLeuTrp, Extracellular (reversible)
   H+ [cytoplasm] + Leucyl-Leucyl-Tryptophan [cytoplasm] + 0.432056 prot_Q8VEK9 [cytoplasm] => H+ [extracellular] + Leucyl-Leucyl-Tryptophan [extracellular]
   Genes: Slc15a2

5036. Transport of LeuProArg, Extracellular
   H+ [extracellular] + Leucyl-Prolyl-Arginine [extracellular] + 2.60657 prot_Q14BA3 [cytoplasm] => H+ [cytoplasm] + Leucyl-Prolyl-Arginine [cytoplasm]
   Genes: Slc15a1

5037. Transport of LeuProArg, Extracellular (reversible)
   H+ [cytoplasm] + Leucyl-Prolyl-Arginine [cytoplasm] + 2.60657 prot_Q14BA3 [cytoplasm] => H+ [extracellular] + Leucyl-Prolyl-Arginine [extracellular]
   Genes: Slc15a1

5038. Transport of LeuProArg, Extracellular
   H+ [extracellular] + Leucyl-Prolyl-Arginine [extracellular] + 0.22038 prot_Q8VEK9 [cytoplasm] => H+ [cytoplasm] + Leucyl-Prolyl-Arginine [cytoplasm]
   Genes: Slc15a2

5039. Transport of LeuProArg, Extracellular (reversible)
   H+ [cytoplasm] + Leucyl-Prolyl-Arginine [cytoplasm] + 0.22038 prot_Q8VEK9 [cytoplasm] => H+ [extracellular] + Leucyl-Prolyl-Arginine [extracellular]
   Genes: Slc15a2

5040. Transport of LeuPro, Extracellular
   H+ [extracellular] + Leucyl-Proline [extracellular] + 2.24497 prot_Q14BA3 [cytoplasm] => H+ [cytoplasm] + Leucyl-Proline [cytoplasm]
   Genes: Slc15a1

Subsystem: Transport, extracellular